output_pathwaytools_ec042 (PaulineGHG/aucomana): 3-hydroxypropanoate/4-hydroxybutanate cycle
Organism: an organism or community that the file does not name
7 reactions and 12 genes.

reaction | equation | compartment | EC | gene rule | PMID
acetyl-CoA acetyltransferase | 2 acetyl-CoA <=> CoA + acetoacetyl-CoA | cytosol | - | (EC042_4223) or (EC042_2465) or (EC042_2582) | -
fatty oxidation complex subunit alpha [includes: enoyl-CoA hydratase; delta(3)-cis-delta(2)-trans-enoyl-CoA isomerase; 3-hydroxyacyl-CoA dehydrogenase; 3 hydroxybutyryl-CoA epimerase] | (S)-3-hydroxybutanoyl-CoA + NAD+ <=> acetoacetyl-CoA + NADH + H+ | cytosol | - | (EC042_2581) or (EC042_4224) | -
methylmalonyl-CoA mutase | (R)-methylmalonyl-CoA <=> succinyl-CoA | cytosol | - | EC042_3126 | -
(S)-3-hydroxybutanoyl-CoA dehydrogenase | (S)-3-hydroxybutanoyl-CoA <=> H2O + crotonyl-CoA | cytosol | - | EC042_2581 | -
carbonic anhydrase 2 | hydrogencarbonate + H+ <=> CO2 + H2O | cytosol | - | (EC042_0376) or (EC042_0125) | -
biotin carboxylase (acetyl-CoA carboxylase subunit A) | a [biotin carboxyl-carrier-protein dimer]-N6-biotinyl-L-lysine + hydrogencarbonate + ATP => phosphate + a [carboxyl-carrier protein dimer]-N6-carboxybiotinyl-L-lysine + ADP + H+ | cytosol | - | EC042_3539 | -
acetyl-coenzyme A carboxylase carboxyl transferase subunit alpha | acetyl-CoA + a [carboxyl-carrier protein dimer]-N6-carboxybiotinyl-L-lysine => malonyl-CoA + a [biotin carboxyl-carrier-protein dimer]-N6-biotinyl-L-lysine | cytosol | - | (EC042_2560) or (EC042_2557) or (EC042_0183) or (EC042_3539) | -

Genes: EC042_4223, EC042_2465, EC042_2582, EC042_3539, EC042_3126, EC042_2581, EC042_4224, EC042_2560, EC042_2557, EC042_0183, EC042_0376, EC042_0125